Terpenoid backbone biosynthesis in Brachyspira pilosicoli P43/6/78
Subsystem of Path2Models BMID000000142618, a genome-scale metabolic model of Brachyspira pilosicoli P43/6/78. It holds 15 reactions and 11 genes.
The model assigns no subsystems; reactions are grouped by the KEGG pathway of their KEGG reaction, so a group may be only a fragment of its pathway. Arrows are two-way because the pipeline did not curate directions.

- CoA + acetoacetyl-CoA(4-) ⇌ 2 acetyl-CoA(4-) in the intracellular. Acetyl-CoA:acetyl-CoA C-acetyltransferase (EC 2.3.1.16, 2.3.1.9), encoded by BPP43_07555 or BPP43_11975.
- H(+) + pyruvate + D-glyceraldehyde 3-phosphate ⇌ CO(2) + 1-deoxy-D-xylulose 5-phosphate(2-) in the intracellular. 1-Deoxy-D-xylulose-5-phosphate pyruvate-lyase (carboxylating) (EC 2.2.1.7), encoded by BPP43_02800.
- H(+) + NADPH + 1-deoxy-D-xylulose 5-phosphate(2-) ⇌ 2-C-methyl-D-erythritol 4-phosphate(2-) + NADP(+) in the intracellular. 1-Deoxy-D-xylulose-5-phosphate isomeroreductase (EC 1.1.1.267), encoded by BPP43_04310.
- H(+) + diphosphate(3-) + 4-CDP-2-C-methyl-D-erythritol(2-) ⇌ H(+) + 2-C-methyl-D-erythritol 4-phosphate(2-) + CTP(3-) in the intracellular. CTP: 2-C-Methyl-D-erythritol 4-phosphate cytidylyltransferase (EC 2.7.7.60), encoded by BPP43_09280.
- Dimethylallyl diphosphate + H2O + NADP(+) ⇌ H(+) + NADPH + 1-hydroxy-2-methyl-2-(E)-butenyl 4-diphosphate in the intracellular. dimethyallyl diphosphate:NADP+ oxidoreductase (EC 1.17.1.2), encoded by BPP43_01690.
- H(+) + 2-C-methyl-D-erythritol 2,4-cyclic diphosphate(2-) + 2 reduced ferredoxin ⇌ 2 oxidized ferredoxin + H2O + 1-hydroxy-2-methyl-2-(E)-butenyl 4-diphosphate in the intracellular. (E)-4-hydroxy-3-methylbut-2-en-1-yl-diphosphate:oxidized ferredoxin oxidoreductase (hydrating) (EC 1.17.7.1), encoded by BPP43_09830.
- Dimethylallyl diphosphate + H2O + NAD(+) ⇌ H(+) + NADH(2-) + 1-hydroxy-2-methyl-2-(E)-butenyl 4-diphosphate in the intracellular. R08210 (EC 1.17.1.2), encoded by BPP43_01690.
- H2O + NADP(+) + Isopentenyl diphosphate ⇌ H(+) + NADPH + 1-hydroxy-2-methyl-2-(E)-butenyl 4-diphosphate in the intracellular. isopentenyl-diphosphate:NAD(P)+ oxidoreductase (EC 1.17.1.2), encoded by BPP43_01690.
- H2O + NAD(+) + Isopentenyl diphosphate ⇌ H(+) + NADH(2-) + 1-hydroxy-2-methyl-2-(E)-butenyl 4-diphosphate in the intracellular. isopentenyl-diphosphate:NAD+ oxidoreductase (EC 1.17.1.2), encoded by BPP43_01690.
- 4-CDP-2-C-methyl-D-erythritol 2-phosphate ⇌ 2-C-methyl-D-erythritol 2,4-cyclic diphosphate(2-) + CMP in the intracellular. 2-Phospho-4-(cytidine 5'-diphospho)-2-C-methyl-D-erythritol CMP-lyase (cyclizing) (EC 4.6.1.12), encoded by BPP43_06080.
- Dimethylallyl diphosphate + Isopentenyl diphosphate ⇌ Geranyl diphosphate + diphosphate(3-) in the intracellular. GPPSYN-RXN (EC 2.5.1.1, 2.5.1.10, 2.5.1.29), encoded by BPP43_00890.
- Geranyl diphosphate + Isopentenyl diphosphate ⇌ diphosphate(3-) + Farnesyl diphosphate in the intracellular. Geranyl-diphosphate:isopentenyl-diphosphate geranyltrans-transferase (EC 2.5.1.1, 2.5.1.10, 2.5.1.29), encoded by BPP43_00890.
- Farnesyl diphosphate + 8 Isopentenyl diphosphate ⇌ 8 diphosphate(3-) + Undecaprenyl diphosphate in the intracellular. (2E,6E)-farnesyl-diphosphate:isopentenyl-diphosphate cistransferase (adding 8 isopentenyl units) (EC 2.5.1.31), encoded by BPP43_00385.
- Farnesyl diphosphate + Isopentenyl diphosphate ⇌ diphosphate(3-) + Geranylgeranyl diphosphate in the intracellular. trans,trans-Farnesyl-diphosphate:isopentenyl-diphosphate farnesyltranstransferase (EC 2.5.1.29), encoded by BPP43_00890.
- Farnesyl diphosphate + 4 Isopentenyl diphosphate ⇌ 4 diphosphate(3-) + all-trans-Heptaprenyl diphosphate in the intracellular. (2E,6E)-farnesyl-diphosphate:isopentenyl-diphosphate farnesyltranstransferase (adding 4 isopentenyl units) (EC 2.5.1.30), encoded by BPP43_11790.